Ubiquinone and other terpenoid-quinone biosynthesis in an organism or community that the file does not name
Subsystem of 2014_05_23_model (marichards/methanococcus), a genome-scale metabolic model of an organism or community that the file does not name. It holds 15 reactions and 8 genes.
The model file names no subsystems; reactions are grouped by the subsystem or pathway that their identifiers have in BiGG, VMH, KEGG or MetaCyc, so a group may be only a fragment of its pathway.

1. L-Tyrosine:2-oxoglutarate aminotransferase (rxn00527_c0), EC 2.6.1.1, 2.6.1.5, 2.6.1.57
   2-Oxoglutarate + L-Tyrosine <=> L-Glutamate + p-hydroxyphenylpyruvate  (cytosol)
   Genes: mmp1072 or (mmp1216 and mmp1527)

2. chorismate pyruvate-lyase (4-hydroxybenzoate-forming) (rxn00966_c0), EC 4.1.3.40
   Chorismate => Pyruvate + 4-Hydroxybenzoate  (cytosol)
   Genes: mmp0543

3. Hydroxybenzoate octaprenyltransferase (rxn03893_c0), EC 2.5.1.-, 2.5.1.39
   4-Hydroxybenzoate + Farnesylfarnesylgeraniol => PPi + 3-Octaprenyl-4-hydroxybenzoate  (cytosol)

4. Octaprenyl-hydroxybenzoate decarboxylase (rxn03393_c0), EC 4.1.1.-
   H + 3-Octaprenyl-4-hydroxybenzoate => CO2 + 2-Octaprenylphenol  (cytosol)
   Genes: mmp1288 and mmp1552

5. O-succinylbenzoate-CoA synthase (rxn02832_c0), EC 4.2.1.113
   H2O + Succinylbenzoate <=> SHCHC  (cytosol)

6. rxn03397_c0, EC 2.1.1.201
   S-Adenosyl-L-methionine + 2-Octaprenyl-6-methoxy-1_4-benzoquinone => H + S-Adenosyl-homocysteine + 2-Octaprenyl-3-methyl-6-methoxy-1_4-benzoquinone  (cytosol)
   Genes: mmp0497

7. 2-Octaprenyl-3-methyl-6-methoxy-1,4-benzoquinone ,NADPH2:oxygen (rxn04139_c0), EC 1.14.13.-
   NADPH + O2 + 2-Octaprenyl-3-methyl-6-methoxy-1_4-benzoquinone => H2O + NADP + 2-Octaprenyl-3-methyl-5-hydroxy-6-methoxy-1_4-benzoquinone  (cytosol)
   Genes: mmp0388

8. 3-demethylubiquinone-9 3-o-methyltransferase (rxn11946_c0), EC 2.1.1.64
   S-Adenosyl-L-methionine + 2-Octaprenyl-3-methyl-5-hydroxy-6-methoxy-1_4-benzoquinone => S-Adenosyl-homocysteine + Ubiquinone-8  (cytosol)

9. 2-octaprenyl-6-hydroxyphenol methylase (rxn03395_c0), EC 2.1.1.222
   S-Adenosyl-L-methionine + 2-Octaprenyl-6-hydroxyphenol => H + S-Adenosyl-homocysteine + 2-Octaprenyl-6-methoxyphenol  (cytosol)

10. O-Succinylbenzoate:CoA ligase (AMP-forming) (rxn02831_c0), EC 6.2.1.26
   H + CoA + ATP + Succinylbenzoate <=> PPi + AMP + Succinylbenzoyl-CoA  (cytosol)

11. rxn05024 (rxn05024_c0), EC 4.1.3.36
   H + Succinylbenzoyl-CoA => H2O + 1_4-Dihydroxy-2-naphthoyl-CoA  (cytosol)

12. rxn05023 (rxn05023_c0), EC 3.1.2.28
   H2O + 1_4-Dihydroxy-2-naphthoyl-CoA => H + CoA + 1-4-Dihydroxy-2-naphthoate  (cytosol)

13. Chorismate hydroxymutase (rxn01258_c0), EC 5.4.4.2, 5.4.99.6
   Chorismate <=> Isochorismate  (cytosol)

14. 2-succinyl-5-enolpyruvyl-6-hydroxy-3-cyclohexene-1-carboxylate (rxn11702_c0), EC 2.2.1.9
   H + 2-Oxoglutarate + Isochorismate => CO2 + 2-Succinyl-5-enolpyruvyl-6-hydroxy-3-cyclohexene-1-carboxylate  (cytosol)

15. 2-succinyl-6-hydroxy-2,4-cyclohexadiene-1-carboxylate synthase (rxn11703_c0), EC 4.2.99.20
   2-Succinyl-5-enolpyruvyl-6-hydroxy-3-cyclohexene-1-carboxylate => Pyruvate + SHCHC  (cytosol)

Genes: mmp1072, mmp1216, mmp1527, mmp0543, mmp1288, mmp1552, mmp0388, mmp0497